Methane metabolism in Borrelia hermsii DAH
Subsystem of 314723.4 (emmamglass/PATHGENN), a genome-scale metabolic model of Borrelia hermsii DAH. It holds 3 reactions and 3 genes.
The model file names no subsystems; reactions are grouped by the subsystem or pathway that their identifiers have in BiGG, VMH, KEGG or MetaCyc, so a group may be only a fragment of its pathway.
Identifiers like bhr:BH0445 are KEGG genes, often of other species, which seem to stand in for this genome's matching genes.

- Glycerone-phosphate + Glyceraldehyde3-phosphate <=> D-fructose-1,6-bisphosphate in the cytosol. Fructose-Bisphosphate Aldolase, Putative (EC 4.1.2.13), encoded by bhr:BH0445.
- ATP + D-fructose-6-phosphate <=> ADP + H+ + D-fructose-1,6-bisphosphate in the cytosol. Phosphofructokinase (EC 2.7.1.11), encoded by bhr:BH0727.
- H4MPT + L-Serine <=> 5,10-Methylenetetrahydromethanopterin + H2O + Glycine in the cytosol. 5,10-methylenetetrahydromethanopterin:glycine hydroxymethyltransferase (EC 2.1.2.-, 2.1.2.1), encoded by bhr:BH0601.

Genes: bhr:BH0445, bhr:BH0601, bhr:BH0727